Pichia pastoris (opencobra/cobratoolbox): Polyphosphate metabolism
Organism: Komagataella pastoris
8 reactions and 8 genes.

reaction | equation | compartment | EC | gene rule | PMID
Glycerone phosphate phosphohydrolase | H2O_H2O + Glycerone phosphate_C3H7O6P => Orthophosphate_H3PO4 + Glycerone_C3H6O3 | vacuole | - | PAS_chr2-2_0084 | -
ATP:polyphosphate phosphotransferase | 5.4 Orthophosphate_H3PO4 + 5.4 ATP_C10H16N5O13P3 <=> 5.4 ADP_C10H15N5O10P2 + Polyphosphate530 | vacuole | - | PAS_chr1-4_0017 or PAS_chr2-2_0420 or PAS_chr2-1_0668 | -
ATP:polyphosphate phosphotransferase | 24.5 Orthophosphate_H3PO4 + 24.5 ATP_C10H16N5O13P3 <=> 24.5 ADP_C10H15N5O10P2 + Polyphosphate2400 | vacuole | - | PAS_chr1-4_0017 or PAS_chr2-2_0420 or PAS_chr2-1_0668 | -
ATP:polyphosphate phosphotransferase | 66.3 Orthophosphate_H3PO4 + 66.3 ATP_C10H16N5O13P3 <=> 66.3 ADP_C10H15N5O10P2 + Polyphosphate6500 | vacuole | - | PAS_chr1-4_0017 or PAS_chr2-2_0420 or PAS_chr2-1_0668 | -
ATP:polyphosphate phosphotransferase | 313 Orthophosphate_H3PO4 + 313 ATP_C10H16N5O13P3 <=> 313 ADP_C10H15N5O10P2 + Polyphosphate30700 | vacuole | - | PAS_chr1-4_0017 or PAS_chr2-2_0420 or PAS_chr2-1_0668 | -
Glycerone phosphate phosphohydrolase | H2O_H2O + Glycerone phosphate_C3H7O6P => Orthophosphate_H3PO4 + Glycerone_C3H6O3 | cytoplasm | - | PAS_chr2-2_0034 | -
diphosphate phosphohydrolase | H2O_H2O + Diphosphate_P2H4O7 => 2 Orthophosphate_H3PO4 + H+_H | cytoplasm | - | PAS_chr1-3_0028 or PAS_chr1-3_0070 or PAS_chr2-1_0101 | -
Polyphosphate polyphosphohydrolase | 409.2 H2O_H2O + Polyphosphate => 409.2 Orthophosphate_H3PO4 | vacuole | - | PAS_chr1-4_0017 | -

Genes: PAS_chr1-4_0017, PAS_chr2-2_0420, PAS_chr2-1_0668, PAS_chr2-2_0084, PAS_chr2-2_0034, PAS_chr1-3_0028, PAS_chr1-3_0070, PAS_chr2-1_0101